One subsystem of 1343064.4 (emmamglass/PATHGENN), a genome-scale metabolic model of Staphylococcus aureus subsp. aureus ST772-MRSA-V: 33 reactions and 42 genes.
The model file names no subsystems; reactions are grouped by the subsystem or pathway that their identifiers have in BiGG, VMH, KEGG or MetaCyc, so a group may be only a fragment of its pathway.
The model names genes by KEGG entries, such as bcer:BCK_09865. These are probably homologs, not this organism's own genes.

reaction | equation | compartment | EC | gene rule | PMID
Acetyl-Coa:Putrescine N-Acetyltransferase | Acetyl-CoA + Putrescine -> N-Acetylputrescine + CoA + H+ | cytosol | 2.3.1.57 | bcer:BCK_09865 or osi:DLJ48_06215 or ssp:SSP1903 or bcu:BCAH820_3210 or bamn:BASU_0552 or psn:Pedsa_0823 | -
N4-Acetylaminobutanal:NAD+ oxidoreductase | N4-Acetylaminobutanal + H2O + NAD <-> 4-Acetamidobutanoate + NADH + 2 H+ | cytosol | 1.2.1.3 | sau:SA1924 or sau:SA0162 or sue:SAOV_2023 | -
4-Aminobutyraldehyde:NAD+ oxidoreductase | 4-Aminobutanal + H2O + NADP <-> GABA + NADPH + 2 H+ | cytosol | 1.2.1.3 | sau:SA1924 or sau:SA0162 or sue:SAOV_2023 | -
1-pyrroline dehydrogenase | H2O + NAD + 4-Aminobutanal <-> NADH + 2 H+ + GABA | cytosol | 1.2.1.-, 1.2.1.19, 1.2.1.3 | sau:SA1924 or sau:SA0162 or sue:SAOV_2023 | -
HPROa | trans-4-Hydroxy-L-proline + NAD <-> 3-Hydroxy-L-1-pyrroline-5-carboxylate + NADH + 2 H+ | cytosol | 1.5.1.2 | fpla:A4U99_07255 or aka:TKWG_11425 or sau:SA1334 | -
L-hydroxyproline dehydrogenase (NADP) | NADP + trans-4-Hydroxy-L-proline <-> NADPH + 2 H+ + 3-Hydroxy-L-1-pyrroline-5-carboxylate | cytosol | 1.5.1.2 | fpla:A4U99_07255 or aka:TKWG_11425 or sau:SA1334 | -
rxn05124 | gamma-L-Glutamylputrescine + H2O + O2 -> gamma-glutamyl-gamma-butyraldehyde + H2O2 + NH3 | cytosol | 1.4.3.-, 1.4.3.M3 | bac:BamMC406_5161 | -
4-Guanidinobutanamide amidohydrolase | 4-Guanidinobutanamide + H2O -> 4-Guanidinobutanoate + NH3 | cytosol | 3.5.1.4 | vei:Veis_0353 or lagg:B0E33_10030 | -
ARGDC | L-Arginine + H+ <-> Agmatine + CO2 | cytosol | 4.1.1.19 | spor:SporoP33_09465 | -
L-erythro-4-Hydroxyglutamate:2-oxoglutarate aminotransferase | (2S,4R)-2-amino-4-hydroxypentanedioate + 2-Oxoglutarate <-> (2R)-2-hydroxy-4-oxopentanedioate + L-Glutamate | cytosol | 2.6.1.1, 2.6.1.23 | tphg:FUT81_09625 | -
Amino-Acid N-Acetyltransferase | Acetyl-CoA + L-Glutamate -> N-Acetyl-L-glutamate + CoA + H+ | cytosol | 2.3.1.1 | ade:Adeh_1022 or haz:A9404_04690 or sam:MW0157 | -
ACETYLGLUTKIN-RXN | ATP + N-Acetyl-L-glutamate <-> ADP + n-acetylglutamyl-phosphate | cytosol | 2.7.2.8 | suz:MS7_0175 | -
N-Acetyl-G-Glutamyl-Phosphate Reductase, Irreversible, Mitochondrial | n-acetylglutamyl-phosphate + NADPH + H+ <-> 2-Acetamido-5-oxopentanoate + NADP + Phosphate | cytosol | 1.2.1.38 | sas:SAS0159 | -
2-N-acetyl-L-ornithine:L-glutamate N-acetyltransferase | N-Acetylornithine + L-Glutamate <-> Ornithine + N-Acetyl-L-glutamate | cytosol | 2.3.1.35 | sam:MW0157 | -
Carbamoyl-phosphate:L-ornithine carbamoyltransferase | Ornithine + Carbamoylphosphate -> Citrulline + Phosphate + H+ | cytosol | 2.1.3.3 | sam:MW1050 or sam:MW2555 | -
N-(omega)-Hydroxyarginine,NADPH:oxygen oxidoreductase(nitric-oxide-forming) | 2 N-(omega)-Hydroxyarginine + NADPH + 2 O2 <-> 2 H2O + NADP + H+ + 2 Citrulline + 2 NO | cytosol | 1.14.13.165, 1.14.13.39 | toq:HCG51_05865 | -
L-Ornithine Ammonia-Lyase (Cyclizing; L-Proline-Forming) | Ornithine -> L-Proline + NH3 | cytosol | 4.3.1.12 | car:cauri_1343 | -
1-pyrroline-5-carboxylate reductase | L-Proline + NADP <-> 1-Pyrroline-5-carboxylate + NADPH + 2 H+ | cytosol | 1.5.1.2 | fpla:A4U99_07255 or aka:TKWG_11425 or sau:SA1334 | -
1-pyrroline-5-carboxylate reductase | NAD + L-Proline <-> NADH + 2 H+ + 1-Pyrroline-5-carboxylate | cytosol | 1.5.1.2 | fpla:A4U99_07255 or aka:TKWG_11425 or sau:SA1334 | -
Proline Racemase | L-Proline -> D-Proline | cytosol | 5.1.1.4 | hdi:HDIA_0807 | -
L-Ornithine:2-oxo-acid aminotransferase | 2-Oxoglutarate + Ornithine <-> L-Glutamate + L-Glutamate5-semialdehyde | cytosol | 2.6.1.13 | suz:MS7_0178 or sau:SA0818 | -
L-Glutamate 5-semialdehyde:NAD+ oxidoreductase | L-Glutamate5-semialdehyde + H2O + NAD <-> NADH + L-Glutamate + 2 H+ | cytosol | 1.2.1.88, 1.5.1.12 | let:O77CONTIG1_03057 or sau:SA2341 | -
ARGINASE-RXN | H2O + L-Arginine <-> Ornithine + Urea | cytosol | 3.5.3.1 | sau:SA1968 | -
Urea:carbon-dioxide ligase (ADP-forming) | ATP + Urea + H2CO3 <-> ADP + Phosphate + H+ + Allophanate | cytosol | 6.3.4.6 | thw:BMG03_12635 | -
Urea-1-carboxylate amidohydrolase | Allophanate + H2O + 3 H+ -> 2 CO2 + 2 NH3 | cytosol | 3.5.1.54 | ndp:E2C04_14660 or acb:A1S_1269 or psb:Psyr_2720 or rle:pRL100433 | -
ARGININE-DEIMINASE-RXN | H2O + L-Arginine -> NH3 + Citrulline | cytosol | 3.5.3.6 | sam:MW2556 | -
L-Arginine,NADPH:oxygen oxidoreductase (nitric-oxide-forming) | 3 NADPH + 4 O2 + 2 L-Arginine + H+ -> 2 NO + 4 H2O + 3 NADP + 2 Citrulline | cytosol | 1.14.13.39 | toq:HCG51_05865 | -
L-Arginine,Nadph:Oxygen Oxidoreductase (N-(Omega)-Hydroxyarginine-Forming) | NADPH + O2 + L-Arginine + H+ -> H2O + NADP + N-(omega)-Hydroxyarginine | cytosol | 1.14.13.39 | toq:HCG51_05865 | -
Creatinine amidohydrolase | Creatinine + H2O <-> Creatine | cytosol | 3.5.2.10 | crs:FQB35_12790 | -
Atp:L-Arginine Nomega-Phosphotransferase | ATP + L-Arginine <-> Phosphoarginine + ADP + H+ | cytosol | 2.7.3.3 | alp:LPB137_00180 | -
Creatinine iminohydrolase | H2O + H+ + Creatinine <-> N-Methylhydantoin + NH3 | cytosol | 3.5.4.1, 3.5.4.21 | sfa:Sfla_2548 | -
D-Aspartate:2-oxoglutarate aminotransferase | D-Aspartate + 4-Hydroxy-2-oxoglutarate <-> Oxaloacetate + 4-Hydroxy-L-glutamate | cytosol | 2.6.1.21 | sac:SACOL1800 | -
L-erythro-4-Hydroxyglutamate:NAD+ oxidoreductase | 4-Hydroxy-L-glutamate + NADH + 2 H+ <-> L-4-Hydroxyglutamatesemialdehyde + H2O + NAD | cytosol | 1.5.1.12, 1.5.99.8 | let:O77CONTIG1_03057 or sau:SA2341 | -

Subsystem: Arginine and proline metabolism